Escherichia coli str. K-12 substr. MG1655 (BT287/gem_fork): Methylglyoxal Metabolism
Organism: Escherichia coli
9 reactions and 10 genes.

1. Methylglyoxal synthase, EC 4.2.3.3
   Dihydroxyacetone phosphate → Methylglyoxal + Phosphate  (cytosol)
   Genes: mgsA

2. Lactoylglutathione lyase, EC 4.4.1.5
   Reduced glutathione + Methylglyoxal → (R)-S-Lactoylglutathione  (cytosol)
   Genes: gloA

3. Hydroxyacylglutathione hydrolase, EC 3.1.2.6
   H2O + (R)-S-Lactoylglutathione → Reduced glutathione + H+ + D-Lactate  (cytosol)
   Genes: gloB

4. Glyoxalase III, EC 4.2.1.130
   H2O + Methylglyoxal → H+ + D-Lactate  (cytosol)
   Genes: hchA

5. Aldose reductase (methylglyoxal), EC 1.1.1, 1.1.1.-
   H+ + Methylglyoxal + NADPH → Acetol cytosol + NADP+  (cytosol)
   Genes: yeaE or dkgA or dkgB or gpr

6. L-Lactaldehyde:NADP+ 1-oxidoreductase, EC 1.1.1.283, 1.2.1.49
   H+ + Methylglyoxal + NADPH → L-Lactaldehyde + NADP+  (cytosol)

7. D-Lactaldehyde:NAD+ 1-oxidoreductase, EC 1.1.1.78, 1.1.1.79
   H+ + Methylglyoxal + NADH → D-Lactaldehyde + NAD+  (cytosol)
   Genes: gldA

8. Aldose reductase (methylglyoxal) (nadh)
   H+ + Methylglyoxal + NADH → Acetol cytosol + NAD+  (cytosol)
   Genes: ydjG

9. Aminoacetone:oxygen oxidoreductase(deaminating)(flavin-containing), EC 1.4.3.21, 1.4.3.4, 1.4.3.6
   Aminoacetone + H2O + O2 → Hydrogen peroxide + Methylglyoxal + Ammonium  (cytosol)